Glycerophospholipid metabolism in Salmonella enterica subsp enterica serovar Enteritidis str 607307 6 (part 1 of 2)
Subsystem of AGORA2 Salmonella enterica subsp enterica serovar Enteritidis str 607307 6, a genome-scale metabolic model of Salmonella enterica subsp enterica serovar Enteritidis str 607307 6, version 2.01. It holds 189 reactions and 26 genes.

reaction | equation | compartment | EC | gene rule | PMID
14-methyl-hexa-decanoyl-ACP[acyl-carrier-protein] transferase | 14-methyl-hexa-decanoyl-ACP + Coenzyme A <=> acyl carrier protein + fa12coa,Anteiso-C17:0 CoA Anteisoheptadecanoyl-CoA | cytosol | 2.3.1.180 | SEEE3076_RS37230 | -
2-methylbutanoyl-CoA[acyl-carrier-protein] transferase | 2-methylbutanoyl-CoA(4-) + acyl carrier protein <=> 2-methylbutanoyl-ACP,2-methylbutyryl-ACP + Coenzyme A | cytosol | 2.3.1.180 | SEEE3076_RS37230 | -
12-methyl-tetra-decanoyl-ACP[acyl-carrier-protein] transferase | 12-methyl-tetra-decanoyl-ACP + Coenzyme A <=> acyl carrier protein + fa4coa,Anteiso-C15:0 CoA Anteisopentadecanoyl-CoA | cytosol | 2.3.1.180 | SEEE3076_RS37230 | -
2-methylpropionyl-CoA[acyl-carrier-protein] transferase | acyl carrier protein + isobutyryl-CoA(4-) <=> 2-methylpropionyl-ACP,isobutyryl-ACP + Coenzyme A | cytosol | 2.3.1.180 | SEEE3076_RS37230 | -
14-methyl-pentadecanoyl-ACP[acyl-carrier-protein] transferase | 14-methyl-pentadecanoyl-ACP + Coenzyme A <=> acyl carrier protein + fa6coa,Iso-C16:0 CoA Isohexadecanoyl-CoA | cytosol | 2.3.1.180 | SEEE3076_RS37230 | -
15-methyl-hexa-decanoyl-ACP[acyl-carrier-protein] transferase | 15-methyl-hexa-decanoyl-ACP + Coenzyme A <=> acyl carrier protein + fa11coa, Iso-C17:0 CoA Isoheptadecanoyl-CoA | cytosol | 2.3.1.180 | SEEE3076_RS37230 | -
13-methyl-tetra-decanoyl-ACP[acyl-carrier-protein] transferase | 13-methyl-tetra-decanoyl-ACP + Coenzyme A <=> acyl carrier protein + fa3coa,Iso-C15:0 CoA Isopentadecanoyl-CoA | cytosol | 2.3.1.180 | SEEE3076_RS37230 | -
12-methyl-tridecanoyl-ACP[acyl-carrier-protein] transferase | 12-methyl-tridecanoyl-ACP + Coenzyme A <=> acyl carrier protein + fa1coa,Iso-C14:0 CoA Isotetradecanoyl-CoA | cytosol | 2.3.1.180 | SEEE3076_RS37230 | -
3-methylbutanoyl-CoA[acyl-carrier-protein] transferase | acyl carrier protein + Isovaleryl-CoA <=> 3-methylbutanoyl-ACP,isovaleryl-ACP + Coenzyme A | cytosol | 2.3.1.180 | SEEE3076_RS37230 | -
hexadecanoyl-ACP[acyl-carrier-protein] transferase | Coenzyme A + Palmitoyl-ACP (n-C16:0ACP) <=> acyl carrier protein + Palmitoyl-CoA (n-C16:0CoA) | cytosol | 2.3.1.180 | SEEE3076_RS37230 | -
stearyl-ACP[acyl-carrier-protein] transferase | Coenzyme A + Octadecanoyl-ACP (n-C18:0ACP) <=> acyl carrier protein + Stearoyl-CoA (n-C18:0CoA) | cytosol | 2.3.1.180 | SEEE3076_RS37230 | -
tetradecanoyl-ACP[acyl-carrier-protein] transferase | Coenzyme A + Myristoyl-ACP (n-C14:0ACP) <=> acyl carrier protein + Tetradecanoyl-CoA (n-C14:0CoA) | cytosol | 2.3.1.180 | SEEE3076_RS37230 | -
myristoyl-1-acylglycerol-3-phosphate O-acyltransferase | 1-tetradecanoyl-sn-glycerol 3-phosphate + Tetradecanoyl-CoA (n-C14:0CoA) => Coenzyme A + 1,2-ditetradecanoyl-sn-glycerol 3-phosphate | cytosol | 2.3.1.51 | SEEE3076_RS44655 | -
CDP-diacylglycerol synthetase (n-C14:0) | CTP + proton + 1,2-ditetradecanoyl-sn-glycerol 3-phosphate => CDP-1,2-ditetradecanoylglycerol + Diphosphate | cytosol | 2.7.7.41 | SEEE3076_RS25170 | -
CDP-Diacylglycerol pyrophostatase (n-C14:0) | CDP-1,2-ditetradecanoylglycerol + Water => CMP + 2 proton + 1,2-ditetradecanoyl-sn-glycerol 3-phosphate | cytosol | 3.6.1.26 | SEEE3076_RS32670 | -
Phosphatidylglycerol synthase (n-C14:0) | CDP-1,2-ditetradecanoylglycerol + Glycerol 3-phosphate => CMP + proton + Phosphatidylglycerophosphate (ditetradecanoyl, n-C14:0) | cytosol | 2.7.8.5 | SEEE3076_RS41270 | -
phosphatidylglycerol phosphate phosphatase (n-C14:0) | Water + Phosphatidylglycerophosphate (ditetradecanoyl, n-C14:0) => Phosphatidylglycerol (ditetradecanoyl, n-C14:0) + hydrogenphosphate | cytosol | 3.1.3.27 | SEEE3076_RS31600 or SEEE3076_RS34580 | -
myristoyl-cardiolipin synthase | 2 Phosphatidylglycerol (ditetradecanoyl, n-C14:0) <=> cardiolipin (tetratetradecanoyl, n-C14:0) + Glycerol | cytosol | 2.7.8.- | SEEE3076_RS34435 or SEEE3076_RS40055 | -
palmitoyl-cardiolipin synthase | 2 Phosphatidylglycerol (dihexadecanoyl, n-C16:0) <=> cardiolipin (tetrahexadecanoyl, n-C16:0) + Glycerol | cytosol | 2.7.8.- | SEEE3076_RS40055 or SEEE3076_RS34435 | -
stearoyl-cardiolipin synthase | 2 Phosphatidylglycerol (dioctadecanoyl, n-C18:0) <=> cardiolipin (tetraoctadecanoyl, n-C18:0) + Glycerol | cytosol | 2.7.8.- | SEEE3076_RS34435 or SEEE3076_RS40055 | -
anteisopentadecanoyl-cardiolipin synthase | 2 Phosphatidylglycerol (12-methyl-tetradecanoyl, anteiso-C15) <=> cardiolipin (12-methyl-tetradecanoyl, anteiso-C15) + Glycerol | cytosol | 2.7.8.- | SEEE3076_RS34435 or SEEE3076_RS40055 | -
anteisoheptadecanoyl-cardiolipin synthase | 2 Phosphatidylglycerol (14-methyl-hexadecanoyl, anteiso-C17) <=> cardiolipin (14-methyl-hexadecanoyl, anteiso-C17) + Glycerol | cytosol | 2.7.8.- | SEEE3076_RS40055 or SEEE3076_RS34435 | -
isotetradecanoyl-cardiolipin synthase | 2 Phosphatidylglycerol (12-methyltridecanoyl, iso-C14) <=> cardiolipin (12-methyl-tridecanoyl, iso-C14) + Glycerol | cytosol | 2.7.8.- | SEEE3076_RS34435 or SEEE3076_RS40055 | -
isopentadecanoyl-cardiolipin synthase | 2 Phosphatidylglycerol (13-methyltetradecanoyl, iso-C15) <=> cardiolipin (13-methyl-tetradecanoyl, iso-C15) + Glycerol | cytosol | 2.7.8.- | SEEE3076_RS40055 or SEEE3076_RS34435 | -
isohexadecanoyl-cardiolipin synthase | 2 Phosphatidylglycerol (14-methylpentadecanoyl, iso-C16) <=> cardiolipin (14-methyl-pentadecanoyl, iso-C16) + Glycerol | cytosol | 2.7.8.- | SEEE3076_RS34435 or SEEE3076_RS40055 | -
isoheptadecanoyl-cardiolipin synthase | 2 Phosphatidylglycerol (15-methyl-hexadecanoyl, iso-C17) <=> cardiolipin (15-methyl-hexadecanoyl, iso-C17) + Glycerol | cytosol | 2.7.8.- | SEEE3076_RS34435 or SEEE3076_RS40055 | -
Glycerol dehydrogenase | Glycerol + Nicotinamide adenine dinucleotide => glycerone + proton + Nicotinamide adenine dinucleotide - reduced | cytosol | 1.1.1.6 | SEEE3076_RS33525 or SEEE3076_RS30760 or SEEE3076_RS32445 | -
Glycerol Kinase | ATP + Glycerol => ADP + Glycerol 3-phosphate + proton | cytosol | 2.7.1.30 | SEEE3076_RS32570 | -
glycerol-3-phosphate acyltransferase (C12:0) | Dodecanoyl-ACP (n-C12:0ACP) + Glycerol 3-phosphate => 1-acyl-sn-glycerol 3-phosphate(2-) + acyl carrier protein | cytosol | 2.3.1.15 | SEEE3076_RS39225 or (SEEE3076_RS37240 and SEEE3076_RS44490) | -
1-tetradecanoyl-sn-glycerol 3-phosphate O-acyltransferase (n-C12:0) | 1-acyl-sn-glycerol 3-phosphate(2-) + Dodecanoyl-ACP (n-C12:0ACP) => acyl carrier protein + 1,2-didodecanoyl-sn-glycerol 3-phosphate | cytosol | 2.3.1.51 | SEEE3076_RS44655 | -
CDP-diacylglycerol synthetase (n-C12:0) | CTP + proton + 1,2-didodecanoyl-sn-glycerol 3-phosphate => CDP-1,2-didodecanoylglycerol + Diphosphate | cytosol | 2.7.7.41 | SEEE3076_RS25170 | -
CDP-Diacylglycerol pyrophostatase (n-C12:0) | CDP-1,2-didodecanoylglycerol + Water => CMP + 2 proton + 1,2-didodecanoyl-sn-glycerol 3-phosphate | cytosol | 3.6.1.26 | SEEE3076_RS32670 | -
Phosphatidylglycerol synthase (n-C12:0) | CDP-1,2-didodecanoylglycerol + Glycerol 3-phosphate => CMP + proton + Phosphatidylglycerophosphate (didodecanoyl, n-C12:0) | cytosol | 2.7.8.5 | SEEE3076_RS41270 | -
phosphatidylglycerol phosphate phosphatase (n-C14:0) | Water + Phosphatidylglycerophosphate (didodecanoyl, n-C12:0) => Phosphatidylglycerol (didodecanoyl, n-C12:0) + hydrogenphosphate | cytosol | 3.1.3.27 | SEEE3076_RS31600 or SEEE3076_RS34580 | -
Phosphatidylserine syntase (n-C12:0) | CDP-1,2-didodecanoylglycerol + L-serine => CMP + proton + phosphatidylserine (didodecanoyl, n-C12:0) | cytosol | 2.7.8.8 | SEEE3076_RS30370 | -
Phosphatidylserine decarboxylase (n-C12:0) | proton + phosphatidylserine (didodecanoyl, n-C12:0) => Carbon dioxide + phosphatidylethanolamine (didodecanoyl, n-C12:0) | cytosol | 4.1.1.65 | SEEE3076_RS38690 | -
Lysophospholipase L1 (2-acylglycerophosphotidate, n-C12:0) | 1-acyl-sn-glycerol 3-phosphate(2-) + Water => laurate + Glycerol 3-phosphate + proton | cytosol | 3.1.1.5 | SEEE3076_RS27200 | -
glycerol-3-phosphate acyltransferase (C14:0) | Glycerol 3-phosphate + Myristoyl-ACP (n-C14:0ACP) => 1-tetradecanoyl-sn-glycerol 3-phosphate + acyl carrier protein | cytosol | 2.3.1.15 | SEEE3076_RS39225 or (SEEE3076_RS37240 and SEEE3076_RS44490) | -
1-tetradecanoyl-sn-glycerol 3-phosphate O-acyltransferase (n-C14:0) | 1-tetradecanoyl-sn-glycerol 3-phosphate + Myristoyl-ACP (n-C14:0ACP) => acyl carrier protein + 1,2-ditetradecanoyl-sn-glycerol 3-phosphate | cytosol | 2.3.1.51 | SEEE3076_RS44655 | -
Lysophospholipase L1 (2-acylglycerophosphotidate, n-C14:0) | 1-tetradecanoyl-sn-glycerol 3-phosphate + Water => Glycerol 3-phosphate + proton + tetradecanoate (n-C14:0) | cytosol | 3.1.1.5 | SEEE3076_RS27200 | -
glycerol-3-phosphate acyltransferase (C14:1) | Glycerol 3-phosphate + cis-tetradec-7-enoyl-[acyl-carrier protein] (n-C14:1) => 1-tetradec-7-enoyl-sn-glycerol 3-phosphate + acyl carrier protein | cytosol | 2.3.1.15 | SEEE3076_RS39225 or (SEEE3076_RS44490 and SEEE3076_RS37240) | -
1-tetradec-7-enoyl-sn-glycerol 3-phosphate O-acyltransferase (n-C14:1) | 1-tetradec-7-enoyl-sn-glycerol 3-phosphate + cis-tetradec-7-enoyl-[acyl-carrier protein] (n-C14:1) => acyl carrier protein + 1,2-ditetradec-7-enoyl-sn-glycerol 3-phosphate | cytosol | 2.3.1.51 | SEEE3076_RS44655 | -
CDP-diacylglycerol synthetase (n-C14:1) | CTP + proton + 1,2-ditetradec-7-enoyl-sn-glycerol 3-phosphate => CDP-1,2-ditetradec-7-enoylglycerol + Diphosphate | cytosol | 2.7.7.41 | SEEE3076_RS25170 | -
CDP-Diacylglycerol pyrophostatase (n-C14:1) | CDP-1,2-ditetradec-7-enoylglycerol + Water => CMP + 2 proton + 1,2-ditetradec-7-enoyl-sn-glycerol 3-phosphate | cytosol | 3.6.1.26 | SEEE3076_RS32670 | -
Phosphatidylglycerol synthase (n-C14:1) | CDP-1,2-ditetradec-7-enoylglycerol + Glycerol 3-phosphate => CMP + proton + Phosphatidylglycerophosphate (ditetradec-7-enoyl, n-C14:1) | cytosol | 2.7.8.5 | SEEE3076_RS41270 | -
phosphatidylglycerol phosphate phosphatase (n-C14:1) | Water + Phosphatidylglycerophosphate (ditetradec-7-enoyl, n-C14:1) => Phosphatidylglycerol (ditetradec-7-enoyl, n-C14:1) + hydrogenphosphate | cytosol | 3.1.3.27 | SEEE3076_RS31600 or SEEE3076_RS34580 | -
Phosphatidylserine syntase (n-C14:1) | CDP-1,2-ditetradec-7-enoylglycerol + L-serine => CMP + proton + phosphatidylserine (ditetradec-7-enoyl, n-C14:1) | cytosol | 2.7.8.8 | SEEE3076_RS30370 | -
Phosphatidylserine decarboxylase (n-C14:1) | proton + phosphatidylserine (ditetradec-7-enoyl, n-C14:1) => Carbon dioxide + phosphatidylethanolamine (ditetradec-7-enoyl, n-C14:1) | cytosol | 4.1.1.65 | SEEE3076_RS38690 | -
Lysophospholipase L1 (2-acylglycerophosphotidate, n-C14:1) | 1-tetradec-7-enoyl-sn-glycerol 3-phosphate + Water => Glycerol 3-phosphate + proton + tetradecenoate (n-C14:1) | cytosol | 3.1.1.5 | SEEE3076_RS27200 | -
glycerol-3-phosphate acyltransferase (C16:0) | Glycerol 3-phosphate + Palmitoyl-ACP (n-C16:0ACP) => 1-hexadecanoyl-sn-glycerol 3-phosphate + acyl carrier protein | cytosol | 2.3.1.15 | SEEE3076_RS39225 or (SEEE3076_RS37240 and SEEE3076_RS44490) | -
palmitoyl-1-acylglycerol-3-phosphate O-acyltransferase | 1-hexadecanoyl-sn-glycerol 3-phosphate + Palmitoyl-CoA (n-C16:0CoA) => Coenzyme A + 1,2-dihexadecanoyl-sn-glycerol 3-phosphate | cytosol | 2.3.1.51 | SEEE3076_RS44655 | -
CDP-diacylglycerol synthetase (n-C16:0) | CTP + proton + 1,2-dihexadecanoyl-sn-glycerol 3-phosphate => CDP-1,2-dihexadecanoylglycerol + Diphosphate | cytosol | 2.7.7.41 | SEEE3076_RS25170 | -
CDP-Diacylglycerol pyrophostatase (n-C16:0) | CDP-1,2-dihexadecanoylglycerol + Water => CMP + 2 proton + 1,2-dihexadecanoyl-sn-glycerol 3-phosphate | cytosol | 3.6.1.26 | SEEE3076_RS32670 | -
Phosphatidylglycerol synthase (n-C16:0) | CDP-1,2-dihexadecanoylglycerol + Glycerol 3-phosphate => CMP + proton + Phosphatidylglycerophosphate (dihexadecanoyl, n-C16:0) | cytosol | 2.7.8.5 | SEEE3076_RS41270 | -
phosphatidylglycerol phosphate phosphatase (n-C16:0) | Water + Phosphatidylglycerophosphate (dihexadecanoyl, n-C16:0) => Phosphatidylglycerol (dihexadecanoyl, n-C16:0) + hydrogenphosphate | cytosol | 3.1.3.27 | SEEE3076_RS31600 or SEEE3076_RS34580 | -
Phosphatidylserine syntase (n-C16:0) | CDP-1,2-dihexadecanoylglycerol + L-serine => CMP + proton + phosphatidylserine (dihexadecanoyl, n-C16:0) | cytosol | 2.7.8.8 | SEEE3076_RS30370 | -
Phosphatidylserine decarboxylase (n-C16:0) | proton + phosphatidylserine (dihexadecanoyl, n-C16:0) => Carbon dioxide + phosphatidylethanolamine (dihexadecanoyl, n-C16:0) | cytosol | 4.1.1.65 | SEEE3076_RS38690 | -
1-hexadecanoyl-sn-glycerol 3-phosphate O-acyltransferase (n-C16:0) | 1-hexadecanoyl-sn-glycerol 3-phosphate + Palmitoyl-ACP (n-C16:0ACP) => acyl carrier protein + 1,2-dihexadecanoyl-sn-glycerol 3-phosphate | cytosol | 2.3.1.51 | SEEE3076_RS44655 | -
Lysophospholipase L1 (2-acylglycerophosphotidate, n-C16:0) | 1-hexadecanoyl-sn-glycerol 3-phosphate + Water => Glycerol 3-phosphate + proton + Hexadecanoate (n-C16:0) | cytosol | 3.1.1.5 | SEEE3076_RS27200 | -
glycerol-3-phosphate acyltransferase (C16:1) | Glycerol 3-phosphate + cis-hexadec-9-enoyl-[acyl-carrier protein] (n-C16:1) => 1-hexadec-9-enoyl-sn-glycerol 3-phosphate + acyl carrier protein | cytosol | 2.3.1.15 | SEEE3076_RS39225 or (SEEE3076_RS44490 and SEEE3076_RS37240) | -
1-hexadec-7-enoyl-sn-glycerol 3-phosphate O-acyltransferase (n-C16:1) | 1-hexadec-9-enoyl-sn-glycerol 3-phosphate + cis-hexadec-9-enoyl-[acyl-carrier protein] (n-C16:1) => acyl carrier protein + 1,2-dihexadec-9-enoyl-sn-glycerol 3-phosphate | cytosol | 2.3.1.51 | SEEE3076_RS44655 | -
CDP-diacylglycerol synthetase (n-C16:1) | CTP + proton + 1,2-dihexadec-9-enoyl-sn-glycerol 3-phosphate => CDP-1,2-dihexadec-9-enoylglycerol + Diphosphate | cytosol | 2.7.7.41 | SEEE3076_RS25170 | -
CDP-Diacylglycerol pyrophostatase (n-C16:1) | CDP-1,2-dihexadec-9-enoylglycerol + Water => CMP + 2 proton + 1,2-dihexadec-9-enoyl-sn-glycerol 3-phosphate | cytosol | 3.6.1.26 | SEEE3076_RS32670 | -
Phosphatidylglycerol synthase (n-C16:1) | CDP-1,2-dihexadec-9-enoylglycerol + Glycerol 3-phosphate => CMP + proton + Phosphatidylglycerophosphate (dihexadec-9-enoyl, n-C16:1) | cytosol | 2.7.8.5 | SEEE3076_RS41270 | -
phosphatidylglycerol phosphate phosphatase (n-C16:1) | Water + Phosphatidylglycerophosphate (dihexadec-9-enoyl, n-C16:1) => Phosphatidylglycerol (dihexadec-9-enoyl, n-C16:1) + hydrogenphosphate | cytosol | 3.1.3.27 | SEEE3076_RS31600 or SEEE3076_RS34580 | -
Phosphatidylserine syntase (n-C16:1) | CDP-1,2-dihexadec-9-enoylglycerol + L-serine => CMP + proton + phosphatidylserine (dihexadec-9-enoyl, n-C16:1) | cytosol | 2.7.8.8 | SEEE3076_RS30370 | -
Phosphatidylserine decarboxylase (n-C16:1) | proton + phosphatidylserine (dihexadec-9-enoyl, n-C16:1) => Carbon dioxide + phosphatidylethanolamine (dihexadec-9enoyl, n-C16:1) | cytosol | 4.1.1.65 | SEEE3076_RS38690 | -
Lysophospholipase L1 (2-acylglycerophosphotidate, n-C16:1) | 1-hexadec-9-enoyl-sn-glycerol 3-phosphate + Water => Glycerol 3-phosphate + proton + Hexadecenoate (n-C16:1) | cytosol | 3.1.1.5 | SEEE3076_RS27200 | -
glycerol-3-phosphate acyltransferase (C18:0) | Glycerol 3-phosphate + Octadecanoyl-ACP (n-C18:0ACP) => 1-octadecanoyl-sn-glycerol 3-phosphate + acyl carrier protein | cytosol | 2.3.1.15 | SEEE3076_RS39225 or (SEEE3076_RS44490 and SEEE3076_RS37240) | -
stearoyl-1-acylglycerol-3-phosphate O-acyltransferase | 1-octadecanoyl-sn-glycerol 3-phosphate + Stearoyl-CoA (n-C18:0CoA) => Coenzyme A + 1,2-dioctadecanoyl-sn-glycerol 3-phosphate | cytosol | 2.3.1.51 | SEEE3076_RS44655 | -
CDP-diacylglycerol synthetase (n-C18:0) | CTP + proton + 1,2-dioctadecanoyl-sn-glycerol 3-phosphate => CDP-1,2-dioctadecanoylglycerol + Diphosphate | cytosol | 2.7.7.41 | SEEE3076_RS25170 | -
CDP-Diacylglycerol pyrophostatase (n-C18:0) | CDP-1,2-dioctadecanoylglycerol + Water => CMP + 2 proton + 1,2-dioctadecanoyl-sn-glycerol 3-phosphate | cytosol | 3.6.1.26 | SEEE3076_RS32670 | -
Phosphatidylglycerol synthase (n-C18:0) | CDP-1,2-dioctadecanoylglycerol + Glycerol 3-phosphate => CMP + proton + Phosphatidylglycerophosphate (dioctadecanoyl, n-C18:0) | cytosol | 2.7.8.5 | SEEE3076_RS41270 | -
phosphatidylglycerol phosphate phosphatase (n-C18:0) | Water + Phosphatidylglycerophosphate (dioctadecanoyl, n-C18:0) => Phosphatidylglycerol (dioctadecanoyl, n-C18:0) + hydrogenphosphate | cytosol | 3.1.3.27 | SEEE3076_RS31600 or SEEE3076_RS34580 | -
Phosphatidylserine syntase (n-C18:0) | CDP-1,2-dioctadecanoylglycerol + L-serine => CMP + proton + phosphatidylserine (dioctadecanoyl, n-C18:0) | cytosol | 2.7.8.8 | SEEE3076_RS30370 | -
Phosphatidylserine decarboxylase (n-C18:0) | proton + phosphatidylserine (dioctadecanoyl, n-C18:0) => Carbon dioxide + phosphatidylethanolamine (dioctadecanoyl, n-C18:0) | cytosol | 4.1.1.65 | SEEE3076_RS38690 | -
1-octadecanoyl-sn-glycerol 3-phosphate O-acyltransferase (n-C18:0) | 1-octadecanoyl-sn-glycerol 3-phosphate + Octadecanoyl-ACP (n-C18:0ACP) => acyl carrier protein + 1,2-dioctadecanoyl-sn-glycerol 3-phosphate | cytosol | 2.3.1.51 | SEEE3076_RS44655 | -
Lysophospholipase L1 (2-acylglycerophosphotidate, n-C18:0) | 1-octadecanoyl-sn-glycerol 3-phosphate + Water => Glycerol 3-phosphate + proton + octadecanoate (n-C18:0) | cytosol | 3.1.1.5 | SEEE3076_RS27200 | -
glycerol-3-phosphate acyltransferase (C18:1) | Glycerol 3-phosphate + cis-octadec-11-enoyl-[acyl-carrier protein] (n-C18:1) => 1-octadec-11-enoyl-sn-glycerol 3-phosphate + acyl carrier protein | cytosol | 2.3.1.15 | SEEE3076_RS39225 or (SEEE3076_RS44490 and SEEE3076_RS37240) | -
1-octadec-7-enoyl-sn-glycerol 3-phosphate O-acyltransferase (n-C18:1) | 1-octadec-11-enoyl-sn-glycerol 3-phosphate + cis-octadec-11-enoyl-[acyl-carrier protein] (n-C18:1) => acyl carrier protein + 1,2-dioctadec-11-enoyl-sn-glycerol 3-phosphate | cytosol | 2.3.1.51 | SEEE3076_RS44655 | -
CDP-diacylglycerol synthetase (n-C18:1) | CTP + proton + 1,2-dioctadec-11-enoyl-sn-glycerol 3-phosphate => CDP-1,2-dioctadec-11-enoylglycerol + Diphosphate | cytosol | 2.7.7.41 | SEEE3076_RS25170 | -
CDP-Diacylglycerol pyrophostatase (n-C18:1) | CDP-1,2-dioctadec-11-enoylglycerol + Water => CMP + 2 proton + 1,2-dioctadec-11-enoyl-sn-glycerol 3-phosphate | cytosol | 3.6.1.26 | SEEE3076_RS32670 | -
Phosphatidylglycerol synthase (n-C18:1) | CDP-1,2-dioctadec-11-enoylglycerol + Glycerol 3-phosphate => CMP + proton + Phosphatidylglycerophosphate (dioctadec-11-enoyl, n-C18:1) | cytosol | 2.7.8.5 | SEEE3076_RS41270 | -
phosphatidylglycerol phosphate phosphatase (n-C18:1) | Water + Phosphatidylglycerophosphate (dioctadec-11-enoyl, n-C18:1) => Phosphatidylglycerol (dioctadec-11-enoyl, n-C18:1) + hydrogenphosphate | cytosol | 3.1.3.27 | SEEE3076_RS31600 or SEEE3076_RS34580 | -
Phosphatidylserine syntase (n-C18:1) | CDP-1,2-dioctadec-11-enoylglycerol + L-serine => CMP + proton + phosphatidylserine (dioctadec-11-enoyl, n-C18:1) | cytosol | 2.7.8.8 | SEEE3076_RS30370 | -
Phosphatidylserine decarboxylase (n-C18:1) | proton + phosphatidylserine (dioctadec-11-enoyl, n-C18:1) => Carbon dioxide + phosphatidylethanolamine (dioctadec-11-enoyl, n-C18:1) | cytosol | 4.1.1.65 | SEEE3076_RS38690 | -
Lysophospholipase L1 (2-acylglycerophosphotidate, n-C18:1) | 1-octadec-11-enoyl-sn-glycerol 3-phosphate + Water => Glycerol 3-phosphate + proton + octadecenoate (n-C18:1) | cytosol | 3.1.1.5 | SEEE3076_RS27200 | -
anteisopentadecanoyl-glycerol-3-phosphate O-acyltransferase | fa4coa,Anteiso-C15:0 CoA Anteisopentadecanoyl-CoA + Glycerol 3-phosphate + proton => 1-anteisopentadecanoyl-sn-glycerol 3-phosphate (12-methyl-tetradecanoyl, anteiso-C15) + Coenzyme A | cytosol | 2.3.1.15 | SEEE3076_RS39225 or (SEEE3076_RS37240 and SEEE3076_RS44490) | -
anteisopentadecanoyl-1-acylglycerol-3-phosphate O-acyltransferase | 1-anteisopentadecanoyl-sn-glycerol 3-phosphate (12-methyl-tetradecanoyl, anteiso-C15) + fa4coa,Anteiso-C15:0 CoA Anteisopentadecanoyl-CoA => Coenzyme A + proton + 1,2-dianteisopentadecanoyl-sn-glycerol 3-phosphate (12-methyl-tetradecanoyl, anteiso-C15) | cytosol | 2.3.1.51 | SEEE3076_RS44655 | -
anteisopentadecanoyl-phosphatidate cytidylyltransferase | CTP + proton + 1,2-dianteisopentadecanoyl-sn-glycerol 3-phosphate (12-methyl-tetradecanoyl, anteiso-C15) => CDP-1,2-dianteisopentadecanoylglycerol (12-methyl-tetradecanoyl, anteiso-C15) + Diphosphate | cytosol | 2.7.7.41 | SEEE3076_RS25170 | -
anteisopentadecanoyl-CDPdiacylglycerolsn-glycerol-3-phosphate 3-phosphatidyltransferase | CDP-1,2-dianteisopentadecanoylglycerol (12-methyl-tetradecanoyl, anteiso-C15) + Glycerol 3-phosphate => CMP + proton + Phosphatidylglycerophosphate (12-methyl-tetradecanoyl, anteiso-C15) | cytosol | 2.7.8.5 | SEEE3076_RS41270 | -
anteisopentadecanoyl-Phosphatidylglycerophosphate phosphohydrolase | Water + Phosphatidylglycerophosphate (12-methyl-tetradecanoyl, anteiso-C15) => Phosphatidylglycerol (12-methyl-tetradecanoyl, anteiso-C15) + hydrogenphosphate | cytosol | 3.1.3.27 | SEEE3076_RS31600 or SEEE3076_RS34580 | -
anteisopentadecanoyl-CDPdiacylglycerol-serine O-phosphatidyltransferase | CDP-1,2-dianteisopentadecanoylglycerol (12-methyl-tetradecanoyl, anteiso-C15) + L-serine => CMP + proton + Phosphatidylserine (12-methyl-tetradecanoyl, anteiso-C15) | cytosol | 2.7.8.8 | SEEE3076_RS30370 | -
anteisopentadecanoyl-phosphatidylserine decarboxylase | proton + Phosphatidylserine (12-methyl-tetradecanoyl, anteiso-C15) => Carbon dioxide + Phosphatidylethanolamine (12-methyl-tetradecanoyl, anteiso-C15) | cytosol | 4.1.1.65 | SEEE3076_RS38690 | -
anteisoheptadecanoyl-glycerol-3-phosphate O-acyltransferase | fa12coa,Anteiso-C17:0 CoA Anteisoheptadecanoyl-CoA + Glycerol 3-phosphate => 1-anteisoheptadecanoyl-sn-glycerol 3-phosphate (14-methyl-hexadecanoyl, anteiso-C17) + Coenzyme A | cytosol | 2.3.1.15 | SEEE3076_RS39225 or (SEEE3076_RS44490 and SEEE3076_RS37240) | -
anteisoheptadecanoyl-1-acylglycerol-3-phosphate O-acyltransferase | 1-anteisoheptadecanoyl-sn-glycerol 3-phosphate (14-methyl-hexadecanoyl, anteiso-C17) + fa12coa,Anteiso-C17:0 CoA Anteisoheptadecanoyl-CoA => Coenzyme A + 1,2-dianteisoheptadecanoyl-sn-glycerol 3-phosphate (14-methyl-hexadecanoyl, anteiso-C17) | cytosol | 2.3.1.51 | SEEE3076_RS44655 | -
anteisoheptadecanoyl-phosphatidate cytidylyltransferase | CTP + proton + 1,2-dianteisoheptadecanoyl-sn-glycerol 3-phosphate (14-methyl-hexadecanoyl, anteiso-C17) => CDP-1,2-dianteisoheptadecanoylglycerol (14-methyl-hexadecanoyl, anteiso-C17) + Diphosphate | cytosol | 2.7.7.41 | SEEE3076_RS25170 | -
anteisoheptadecanoyl-CDPdiacylglycerolsn-glycerol-3-phosphate 3-phosphatidyltransferase | CDP-1,2-dianteisoheptadecanoylglycerol (14-methyl-hexadecanoyl, anteiso-C17) + Glycerol 3-phosphate => CMP + proton + Phosphatidylglycerophosphate (14-methyl-hexadecanoyl, anteiso-C17) | cytosol | 2.7.8.5 | SEEE3076_RS41270 | -